One subsystem of lane122s000545_shovill (franciscozorrilla/soil_auxo), a genome-scale metabolic model of an organism or community that the file does not name: 68 reactions and 7 genes.
The model file names no subsystems; reactions are grouped by the subsystem or pathway that their identifiers have in BiGG, VMH, KEGG or MetaCyc, so a group may be only a fragment of its pathway.

- 2-Acyl-sn-glycero-3-phosphoglycerol (n-C14:0) + ATP + Tetradecanoate (n-C14:0) → AMP + Phosphatidylglycerol (ditetradecanoyl, n-C14:0) + Diphosphate in the cytosol. 2-acyl-glycerophospho-glycerol acyltransferase (n-C14:0), no gene assigned. MetaNetX MNXR94772.
- 2-Acyl-sn-glycero-3-phosphoglycerol (n-C16:0) + ATP + Hexadecanoate (n-C16:0) → AMP + Phosphatidylglycerol (dihexadecanoyl, n-C16:0) + Diphosphate in the cytosol. 2-acyl-glycerophospho-glycerol acyltransferase (n-C16:0), no gene assigned. MetaNetX MNXR94774.
- 2-Acyl-sn-glycero-3-phosphoglycerol (n-C18:0) + ATP + Octadecanoate (n-C18:0) → AMP + Phosphatidylglycerol (dioctadecanoyl, n-C18:0) + Diphosphate in the cytosol. 2-acyl-glycerophospho-glycerol acyltransferase (n-C18:0), no gene assigned. MetaNetX MNXR94776.
- 2-Acyl-sn-glycero-3-phosphoglycerol (n-C18:1) + ATP + Octadecenoate (n-C18:1) → AMP + Phosphatidylglycerol (dioctadec-11-enoyl, n-C18:1) + Diphosphate in the cytosol. 2-acyl-glycerophospho-glycerol acyltransferase (n-C18:1), no gene assigned. MetaNetX MNXR94777.
- Dodecanoyl-ACP (n-C12:0ACP) + H+ + Phosphate → Acyl carrier protein + Dodecanoly-phosphate (n-C12:0) in the cytosol. Acyl-(acyl carrier protein):phosphate acyltransferase (C12:0), encoded by contig00003_732 or contig00003_735. MetaNetX MNXR95395.
- Dodecanoly-phosphate (n-C12:0) + H2O → Dodecanoate (n-C12:0) + 2 H+ + Phosphate in the cytosol. Acylphosphatase (C12:0), no gene assigned. MetaNetX MNXR95876.
- 2-Acyl-sn-glycero-3-phosphoglycerol (n-C12:0) + ATP + Dodecanoate (n-C12:0) → AMP + Phosphatidylglycerol (didodecanoyl, n-C12:0) + Diphosphate in the cytosol. 2-acyl-glycerophospho-glycerol acyltransferase (n-C12:0), no gene assigned. MetaNetX MNXR94771.
- H+ + Phosphate + Cis-tetradec-7-enoyl-[acyl-carrier protein] (n-C14:1) → Acyl carrier protein + Tetradecanoyl-phosphate (n-C14:1) in the cytosol. Acyl-(acyl carrier protein):phosphate acyltransferase (C14:1), encoded by contig00003_732 or contig00003_735. MetaNetX MNXR95397.
- H2O + Tetradecanoyl-phosphate (n-C14:1) → 2 H+ + Phosphate + Tetradecenoate (n-C14:1) in the cytosol. Acylphosphatase (C14:1), no gene assigned. MetaNetX MNXR95878.
- 2-Acyl-sn-glycero-3-phosphoethanolamine (n-C14:1) + ATP + Tetradecenoate (n-C14:1) → AMP + Phosphatidylethanolamine (ditetradec-7-enoyl, n-C14:1) + Diphosphate in the cytosol. 2-acyl-glycerophospho-ethanolamine acyltransferase (n-C14:1), no gene assigned. MetaNetX MNXR94759.
- H+ + Cis-hexadec-9-enoyl-[acyl-carrier protein] (n-C16:1) + Phosphate → Acyl carrier protein + Hexadecanoyl-phosphate (n-C16:1) in the cytosol. Acyl-(acyl carrier protein):phosphate acyltransferase (C16:1), encoded by contig00003_732 or contig00003_735. MetaNetX MNXR95399.
- H2O + Hexadecanoyl-phosphate (n-C16:1) → 2 H+ + Hexadecenoate (n-C16:1) + Phosphate in the cytosol. Acylphosphatase (C16:1), no gene assigned. MetaNetX MNXR95880.
- 2-Acyl-sn-glycero-3-phosphoethanolamine (n-C16:1) + ATP + Hexadecenoate (n-C16:1) → AMP + Phosphatidylethanolamine (dihexadec-9enoyl, n-C16:1) + Diphosphate in the cytosol. 2-acyl-glycerophospho-ethanolamine acyltransferase (n-C16:1), no gene assigned. MetaNetX MNXR94761.
- 1,2-Diacyl-sn-glycerol (didodecanoyl, n-C12:0) + ATP → ADP + H+ + 1,2-didodecanoyl-sn-glycerol 3-phosphate in the cytosol. Diacylglycerol kinase (n-C12:0), encoded by contig00005_191. MetaNetX MNXR97091.
- CTP + H+ + 1,2-didodecanoyl-sn-glycerol 3-phosphate → CDP-1,2-didodecanoylglycerol + Diphosphate in the cytosol. CDP-diacylglycerol synthetase (n-C12:0) (EC 2.7.7.41), encoded by contig00001_172. MetaNetX MNXR97154.
- CDP-1,2-didodecanoylglycerol + L-Serine → CMP + H+ + Phosphatidylserine (didodecanoyl, n-C12:0) in the cytosol. Phosphatidylserine syntase (n-C12:0) (EC 2.7.8.8), no gene assigned. MetaNetX MNXR103266.
- H+ + Phosphatidylserine (didodecanoyl, n-C12:0) → CO2 + Phosphatidylethanolamine (didodecanoyl, n-C12:0) in the cytosol. Phosphatidylserine decarboxylase (n-C12:0) (EC 4.1.1.65), no gene assigned. MetaNetX MNXR103229.
- 1,2-Diacyl-sn-glycerol (ditetradecanoyl, n-C14:0) + ATP → ADP + H+ + 1,2-ditetradecanoyl-sn-glycerol 3-phosphate in the cytosol. Diacylglycerol kinase (n-C14:0), encoded by contig00005_191. MetaNetX MNXR97092.
- CTP + H+ + 1,2-ditetradecanoyl-sn-glycerol 3-phosphate → CDP-1,2-ditetradecanoylglycerol + Diphosphate in the cytosol. CDP-diacylglycerol synthetase (n-C14:0) (EC 2.7.7.41), encoded by contig00001_172. MetaNetX MNXR97155.
- CDP-1,2-ditetradecanoylglycerol + H2O → CMP + 2 H+ + 1,2-ditetradecanoyl-sn-glycerol 3-phosphate in the cytosol. CDP-Diacylglycerol pyrophostatase (n-C14:0) (EC 3.6.1.26), no gene assigned. MetaNetX MNXR96501.
- 1,2-Diacyl-sn-glycerol (ditetradec-7-enoyl, n-C14:1) + ATP → ADP + H+ + 1,2-ditetradec-7-enoyl-sn-glycerol 3-phosphate in the cytosol. Diacylglycerol kinase (n-C14:1), encoded by contig00005_191. MetaNetX MNXR97093.
- CTP + H+ + 1,2-ditetradec-7-enoyl-sn-glycerol 3-phosphate → CDP-1,2-ditetradec-7-enoylglycerol + Diphosphate in the cytosol. CDP-diacylglycerol synthetase (n-C14:1) (EC 2.7.7.41), no gene assigned. MetaNetX MNXR97156.
- CDP-1,2-ditetradec-7-enoylglycerol + Glycerol 3-phosphate → CMP + H+ + Phosphatidylglycerophosphate (ditetradec-7-enoyl, n-C14:1) in the cytosol. Phosphatidylglycerol synthase (n-C14:1), no gene assigned. MetaNetX MNXR102591.
- H2O + Phosphatidylglycerophosphate (ditetradec-7-enoyl, n-C14:1) → Phosphatidylglycerol (ditetradec-7-enoyl, n-C14:1) + Phosphate in the cytosol. Phosphatidylglycerol phosphate phosphatase (n-C14:1), no gene assigned. MetaNetX MNXR102562.
- 1,2-Diacyl-sn-glycerol (dihexadecanoyl, n-C16:0) + ATP → ADP + H+ + 1,2-dihexadecanoyl-sn-glycerol 3-phosphate in the cytosol. Diacylglycerol kinase (n-C16:0) (EC 2.7.1.107), encoded by contig00005_191. MetaNetX MNXR97094.
- CTP + H+ + 1,2-dihexadecanoyl-sn-glycerol 3-phosphate → CDP-1,2-dihexadecanoylglycerol + Diphosphate in the cytosol. CDP-diacylglycerol synthetase (n-C16:0) (EC 2.7.7.41), encoded by contig00001_172. MetaNetX MNXR97157.
- CDP-1,2-dihexadecanoylglycerol + Myo-Inositol → CMP + H+ + Phosphatidyl 1D myo inositol in the cytosol. CDPPT160, no gene assigned. MetaNetX MNXR96560.
- 1,2-Diacyl-sn-glycerol (dihexadec-9-enoyl, n-C16:1) + ATP → ADP + H+ + 1,2-dihexadec-9-enoyl-sn-glycerol 3-phosphate in the cytosol. Diacylglycerol kinase (n-C16:1), encoded by contig00005_191. MetaNetX MNXR97097.
- CTP + H+ + 1,2-dihexadec-9-enoyl-sn-glycerol 3-phosphate → CDP-1,2-dihexadec-9-enoylglycerol + Diphosphate in the cytosol. CDP-diacylglycerol synthetase (n-C16:1) (EC 2.7.7.41), encoded by contig00001_172. MetaNetX MNXR97159.
- CDP-1,2-dihexadec-9-enoylglycerol + Glycerol 3-phosphate → CMP + H+ + Phosphatidylglycerophosphate (dihexadec-9-enoyl, n-C16:1) in the cytosol. Phosphatidylglycerol synthase (n-C16:1) (EC 2.7.8.5), no gene assigned. MetaNetX MNXR102594.
- H2O + Phosphatidylglycerophosphate (dihexadec-9-enoyl, n-C16:1) → Phosphatidylglycerol (dihexadec-9-enoyl, n-C16:1) + Phosphate in the cytosol. Phosphatidylglycerol phosphate phosphatase (n-C16:1) (EC 3.1.3.27), no gene assigned. MetaNetX MNXR102565.
- 1,2-Diacyl-sn-glycerol (dioctadecanoyl, n-C18:0) + ATP → ADP + H+ + 1,2-dioctadecanoyl-sn-glycerol 3-phosphate in the cytosol. Diacylglycerol kinase (n-C18:0), encoded by contig00005_191. MetaNetX MNXR97098.
- CTP + H+ + 1,2-dioctadecanoyl-sn-glycerol 3-phosphate → CDP-1,2-dioctadecanoylglycerol + Diphosphate in the cytosol. CDP-diacylglycerol synthetase (n-C18:0) (EC 2.7.7.41), encoded by contig00001_172. MetaNetX MNXR97160.
- CDP-1,2-dioctadecanoylglycerol + H2O → CMP + 2 H+ + 1,2-dioctadecanoyl-sn-glycerol 3-phosphate in the cytosol. CDP-Diacylglycerol pyrophostatase (n-C18:0) (EC 3.6.1.26), no gene assigned. MetaNetX MNXR96506.
- 1,2-Diacyl-sn-glycerol (dioctadec-11-enoyl, n-C18:1) + ATP → ADP + H+ + 1,2-dioctadec-11-enoyl-sn-glycerol 3-phosphate in the cytosol. Diacylglycerol kinase (n-C18:1), encoded by contig00005_191. MetaNetX MNXR97100.
- CTP + H+ + 1,2-dioctadec-11-enoyl-sn-glycerol 3-phosphate → CDP-1,2-dioctadec-11-enoylglycerol + Diphosphate in the cytosol. CDP-diacylglycerol synthetase (n-C18:1) (EC 2.7.7.41), encoded by contig00001_172. MetaNetX MNXR97161.
- CDP-1,2-dioctadec-11-enoylglycerol + H2O → CMP + 2 H+ + 1,2-dioctadec-11-enoyl-sn-glycerol 3-phosphate in the cytosol. CDP-Diacylglycerol pyrophostatase (n-C18:1) (EC 3.6.1.26), no gene assigned. MetaNetX MNXR96507.
- Sn-Glycero-3-phosphocholine + H2O → Choline + Glycerol 3-phosphate + H+ in the cytosol. Glycerophosphodiester phosphodiesterase (Glycerophosphocholine) (EC 3.1.4.2, 3.1.4.46), encoded by contig00004_49. Rhea 16061, 16062; KEGG R01030; MetaNetX MNXR100410.
- Dodecanoyl-ACP (n-C12:0ACP) + Glycerol 3-phosphate → 1-dodecanoyl-sn-glycerol 3-phosphate + Acyl carrier protein in the cytosol. Glycerol-3-phosphate acyltransferase (C12:0) (EC 2.3.1.15), encoded by contig00003_732 or contig00003_735. MetaNetX MNXR99854.
- 1-dodecanoyl-sn-glycerol 3-phosphate + Dodecanoyl-ACP (n-C12:0ACP) → Acyl carrier protein + 1,2-didodecanoyl-sn-glycerol 3-phosphate in the cytosol. 1-tetradecanoyl-sn-glycerol 3-phosphate O-acyltransferase (n-C12:0) (EC 2.3.1.51), no gene assigned. MetaNetX MNXR95558.
- Glycerol 3-phosphate + Cis-tetradec-7-enoyl-[acyl-carrier protein] (n-C14:1) → 1-tetradec-7-enoyl-sn-glycerol 3-phosphate + Acyl carrier protein in the cytosol. Glycerol-3-phosphate acyltransferase (C14:1) (EC 2.3.1.15), encoded by contig00003_735. MetaNetX MNXR99856.
- 1-tetradec-7-enoyl-sn-glycerol 3-phosphate + Cis-tetradec-7-enoyl-[acyl-carrier protein] (n-C14:1) → Acyl carrier protein + 1,2-ditetradec-7-enoyl-sn-glycerol 3-phosphate in the cytosol. 1-tetradec-7-enoyl-sn-glycerol 3-phosphate O-acyltransferase (n-C14:1) (EC 2.3.1.51), no gene assigned. MetaNetX MNXR95560.
- Glycerol 3-phosphate + Cis-hexadec-9-enoyl-[acyl-carrier protein] (n-C16:1) → 1-hexadec-9-enoyl-sn-glycerol 3-phosphate + Acyl carrier protein in the cytosol. Glycerol-3-phosphate acyltransferase (C16:1) (EC 2.3.1.15), encoded by contig00003_732 or contig00003_735. MetaNetX MNXR99859.
- 1-hexadec-9-enoyl-sn-glycerol 3-phosphate + Cis-hexadec-9-enoyl-[acyl-carrier protein] (n-C16:1) → Acyl carrier protein + 1,2-dihexadec-9-enoyl-sn-glycerol 3-phosphate in the cytosol. 1-hexadec-7-enoyl-sn-glycerol 3-phosphate O-acyltransferase (n-C16:1) (EC 2.3.1.51), no gene assigned. MetaNetX MNXR95564.
- Dihydroxyacetone phosphate + H+ + NADH ⇌ Glycerol 3-phosphate + NAD+ in the cytosol. Glycerol 3 phosphate dehydrogenase  NAD (EC 1.1.1.8, 1.1.1.94), encoded by contig00001_898. Rhea 11092, 11093; KEGG R00842; MetaNetX MNXR99876.
- Glycerol 3-phosphate + Menaquinone 7 → Dihydroxyacetone phosphate + Menaquinol 7 in the cytosol. Glycerol 3 phosphate dehydrogenase  menaquinone 7, encoded by contig00003_55. MetaNetX MNXR99879.
- 2-Acyl-sn-glycero-3-phosphoethanolamine (n-C12:0) + H2O → Dodecanoate (n-C12:0) + Sn-Glycero-3-phosphoethanolamine + H+ in the cytosol. Lysophospholipase L2 (2-acylglycerophosphoethanolamine, n-C12:0), no gene assigned. MetaNetX MNXR101183.
- Sn-Glycero-3-phosphoethanolamine + H2O → Ethanolamine + Glycerol 3-phosphate + H+ in the cytosol. Glycerophosphodiester phosphodiesterase (Glycerophosphoethanolamine) (EC 3.1.4.2, 3.1.4.46), encoded by contig00004_49. Rhea 29319, 29320; KEGG R01470; MetaNetX MNXR100411.
- 2-Acyl-sn-glycero-3-phosphoglycerol (n-C14:1) + H2O → Glycerophosphoglycerol + H+ + Tetradecenoate (n-C14:1) in the cytosol. Lysophospholipase L2 (2-acylglycerophosphoglycerol, n-C14:1), no gene assigned. MetaNetX MNXR101192.
- Glycerophosphoglycerol + H2O → Glycerol 3-phosphate + Glycerol + H+ in the cytosol. Glycerophosphodiester phosphodiesterase (Glycerophosphoglycerol) (EC 3.1.4.46), encoded by contig00004_49. MetaNetX MNXR100413.
- 2-Acyl-sn-glycero-3-phosphoglycerol (n-C16:1) + H2O → Glycerophosphoglycerol + H+ + Hexadecenoate (n-C16:1) in the cytosol. Lysophospholipase L2 (2-acylglycerophosphoglycerol, n-C16:1), no gene assigned. MetaNetX MNXR101194.
- H2O + 1,2-didodecanoyl-sn-glycerol 3-phosphate → 1,2-Diacyl-sn-glycerol (didodecanoyl, n-C12:0) + Phosphate in the periplasm. Phosphatidate phosphatase (periplasmic, n-C12:0), no gene assigned. MetaNetX MNXR102347.
- H2O + 1,2-ditetradecanoyl-sn-glycerol 3-phosphate → 1,2-Diacyl-sn-glycerol (ditetradecanoyl, n-C14:0) + Phosphate in the periplasm. Phosphatidate phosphatase (periplasmic, n-C14:0), no gene assigned. MetaNetX MNXR102348.
- H2O + 1,2-ditetradec-7-enoyl-sn-glycerol 3-phosphate → 1,2-Diacyl-sn-glycerol (ditetradec-7-enoyl, n-C14:1) + Phosphate in the periplasm. Phosphatidate phosphatase (periplasmic, n-C14:1), no gene assigned. MetaNetX MNXR102349.
- H2O + 1,2-dihexadecanoyl-sn-glycerol 3-phosphate → 1,2-Diacyl-sn-glycerol (dihexadecanoyl, n-C16:0) + Phosphate in the periplasm. Phosphatidate phosphatase (periplasmic, n-C16:0) (EC 3.1.3.4), no gene assigned. MetaNetX MNXR102350.
- H2O + 1,2-dihexadec-9-enoyl-sn-glycerol 3-phosphate → 1,2-Diacyl-sn-glycerol (dihexadec-9-enoyl, n-C16:1) + Phosphate in the periplasm. Phosphatidate phosphatase (periplasmic, n-C16:1), no gene assigned. MetaNetX MNXR102353.
- H2O + 1,2-dioctadecanoyl-sn-glycerol 3-phosphate → 1,2-Diacyl-sn-glycerol (dioctadecanoyl, n-C18:0) + Phosphate in the periplasm. Phosphatidate phosphatase (periplasmic, n-C18:0), no gene assigned. MetaNetX MNXR102354.
- H2O + 1,2-dioctadec-11-enoyl-sn-glycerol 3-phosphate → 1,2-Diacyl-sn-glycerol (dioctadec-11-enoyl, n-C18:1) + Phosphate in the periplasm. Phosphatidate phosphatase (periplasmic, n-C18:1), no gene assigned. MetaNetX MNXR102356.
- H2O + Phosphatidylethanolamine (didodecanoyl, n-C12:0) → 2-Acyl-sn-glycero-3-phosphoethanolamine (n-C12:0) + Dodecanoate (n-C12:0) + H+ in the periplasm. Phospholipase A1 (phosphatidylethanolamine, n-C12:0) (periplasm), no gene assigned. MetaNetX MNXR102974.
- H2O + Phosphatidylethanolamine (ditetradec-7-enoyl, n-C14:1) → 2-Acyl-sn-glycero-3-phosphoethanolamine (n-C14:1) + H+ + Tetradecenoate (n-C14:1) in the periplasm. Phospholipase A1 (phosphatidylethanolamine, n-C14:1) (periplasm), no gene assigned. MetaNetX MNXR102976.
- H2O + Phosphatidylethanolamine (dihexadec-9enoyl, n-C16:1) → 2-Acyl-sn-glycero-3-phosphoethanolamine (n-C16:1) + H+ + Hexadecenoate (n-C16:1) in the periplasm. Phospholipase A1 (phosphatidylethanolamine, n-C16:1) (periplasm), no gene assigned. MetaNetX MNXR102978.
- H2O + Phosphatidylglycerol (didodecanoyl, n-C12:0) → 2-Acyl-sn-glycero-3-phosphoglycerol (n-C12:0) + Dodecanoate (n-C12:0) + H+ in the periplasm. Phospholipase A1 (phosphatidylglycerol, n-C12:0) (periplasm), no gene assigned. MetaNetX MNXR102981.
- H2O + Phosphatidylglycerol (ditetradecanoyl, n-C14:0) → 2-Acyl-sn-glycero-3-phosphoglycerol (n-C14:0) + H+ + Tetradecanoate (n-C14:0) in the periplasm. Phospholipase A1 (phosphatidylglycerol, n-C14:0) (periplasm), no gene assigned. MetaNetX MNXR102982.
- H2O + Phosphatidylglycerol (ditetradec-7-enoyl, n-C14:1) → 2-Acyl-sn-glycero-3-phosphoglycerol (n-C14:1) + H+ + Tetradecenoate (n-C14:1) in the periplasm. Phospholipase A1 (phosphatidylglycerol, n-C14:1) (periplasm), no gene assigned. MetaNetX MNXR102983.
- H2O + Phosphatidylglycerol (dihexadecanoyl, n-C16:0) → 2-Acyl-sn-glycero-3-phosphoglycerol (n-C16:0) + H+ + Hexadecanoate (n-C16:0) in the periplasm. Phospholipase A1 (phosphatidylglycerol, n-C16:0) (periplasm), no gene assigned. MetaNetX MNXR102984.
- H2O + Phosphatidylglycerol (dihexadec-9-enoyl, n-C16:1) → 2-Acyl-sn-glycero-3-phosphoglycerol (n-C16:1) + H+ + Hexadecenoate (n-C16:1) in the periplasm. Phospholipase A1 (phosphatidylglycerol, n-C16:1) (periplasm), no gene assigned. MetaNetX MNXR102985.
- H2O + Phosphatidylglycerol (dioctadecanoyl, n-C18:0) → 2-Acyl-sn-glycero-3-phosphoglycerol (n-C18:0) + H+ + Octadecanoate (n-C18:0) in the periplasm. Phospholipase A1 (phosphatidylglycerol, n-C18:0) (periplasm), no gene assigned. MetaNetX MNXR102986.
- H2O + Phosphatidylglycerol (dioctadec-11-enoyl, n-C18:1) → 2-Acyl-sn-glycero-3-phosphoglycerol (n-C18:1) + H+ + Octadecenoate (n-C18:1) in the periplasm. Phospholipase A1 (phosphatidylglycerol, n-C18:1) (periplasm), no gene assigned. MetaNetX MNXR102987.

Subsystem: Glycerophospholipid metabolism